Cardiolipin Biosynthesis CL(10:0/10:0/i-16:0/18:0) (SMP0175775, PW177467)

Organism: Homo sapiens
Category: Metabolite Pathway / Metabolic

Description
Cardiolipin (CL) is an important component of the inner mitochondrial membrane where it constitutes about 20% of the total lipid composition. It is essential for the optimal function of numerous enzymes that are involved in mitochondrial energy metabolism (Wikipedia). Cardiolipin biosynthesis occurs mainly in the mitochondria, but there also exists an alternative synthesis route for CDP-diacylglycerol that takes place in the endoplasmic reticulum. This second route may supplement this pathway. All membrane-localized enzymes are coloured dark green in the image. First, dihydroxyacetone phosphate (or glycerone phosphate) from glycolysis is used by the cytosolic enzyme glycerol-3-phosphate dehydrogenase [NAD(+)] to synthesize sn-glycerol 3-phosphate. Second, the mitochondrial outer membrane enzyme glycerol-3-phosphate acyltransferase esterifies an acyl-group to the sn-1 position of sn-glycerol 3-phosphate to form 1-acyl-sn-glycerol 3-phosphate (lysophosphatidic acid or LPA). Third, the enzyme 1-acyl-sn-glycerol-3-phosphate acyltransferase converts LPA into phosphatidic acid (PA or 1,2-diacyl-sn-glycerol 3-phosphate) by esterifying an acyl-group to the sn-2 position of the glycerol backbone. PA is then transferred to the inner mitochondrial membrane to continue cardiolipin synthesis. Fourth, magnesium-dependent phosphatidate cytidylyltransferase catalyzes the conversion of PA into CDP-diacylglycerol. Fifth, CDP-diacylglycerol--glycerol-3-phosphate 3-phosphatidyltransferase synthesizes phosphatidylglycerophosphate (PGP). Sixth, phosphatidylglycerophosphatase and protein-tyrosine phosphatase dephosphorylates PGP to form phosphatidylglycerol (PG). Last, cardiolipin synthase catalyzes the synthesis of cardiolipin by transferring a phosphatidyl group from a second CDP-diacylglycerol to PG. It requires a divalent metal cation cofactor.

References
PMID 16678169, PMID 21173190, PMID 22409430, PMID 16460752, PMID 24549054, PMID 7772607, PMID 14702039, PMID 17974005